# Carbon metabolism - Danaus plexippus (monarch butterfly)
KEGG pathway dpl01200
Organism: Danaus plexippus (monarch butterfly) (Eukaryotes > Animals > Insects > Lepidoptera)
Derived from the reference map by orthology, which does not show that the pathway is active here.
Class: Pathway map

Pentose phosphate pathway (Pentose phosphate cycle) (module M00004, complete in this genome):
Step 1: beta-D-Glucose 6-phosphate => D-Glucono-1,5-lactone 6-phosphate. beta-D-Glucose 6-phosphate + NADP+ <=> D-Glucono-1,5-lactone 6-phosphate + NADPH + H+ (R02736, EC 1.1.1.363, 1.1.1.49). Catalysed by glucose-6-phosphate 1-dehydrogenase: KGM_214247. Alternatively: beta-D-Glucose 6-phosphate + NAD+ <=> D-Glucono-1,5-lactone 6-phosphate + NADH + H+ (R10907, EC 1.1.1.363). Catalysed by glucose-6-phosphate 1-dehydrogenase: KGM_214247.
Step 2: D-Glucono-1,5-lactone 6-phosphate => 6-Phospho-D-gluconate. D-Glucono-1,5-lactone 6-phosphate + H2O <=> 6-Phospho-D-gluconate (R02035, EC 3.1.1.31). Catalysed by 6-phosphogluconolactonase: KGM_211719.
Step 3: 6-Phospho-D-gluconate => D-Ribulose 5-phosphate. 6-Phospho-D-gluconate + NADP+ <=> D-Ribulose 5-phosphate + CO2 + NADPH + H+ (R01528, EC 1.1.1.44). Catalysed by 6-phosphogluconate dehydrogenase: KGM_203400. Alternatively: 6-Phospho-D-gluconate + NAD+ <=> D-Ribulose 5-phosphate + CO2 + NADH + H+ (R10221, EC 1.1.1.343). Catalysed by 6-phosphogluconate dehydrogenase: KGM_203400.
Step 4: D-Ribulose 5-phosphate <=> D-Xylulose 5-phosphate (R01529, EC 5.1.3.1). Catalysed by ribulose-phosphate 3-epimerase: KGM_208889.
Step 5: From the product of step 3: D-Ribulose 5-phosphate <=> D-Ribose 5-phosphate. D-Ribose 5-phosphate <=> D-Ribulose 5-phosphate (R01056, EC 5.3.1.6). Catalysed by ribose 5-phosphate isomerase A: KGM_216003.
Step 6: D-Ribose 5-phosphate + D-Xylulose 5-phosphate <=> Sedoheptulose 7-phosphate + D-Glyceraldehyde 3-phosphate. Sedoheptulose 7-phosphate + D-Glyceraldehyde 3-phosphate <=> D-Ribose 5-phosphate + D-Xylulose 5-phosphate (R01641, EC 2.2.1.1). Catalysed by transketolase: KGM_209035.
Step 7: Sedoheptulose 7-phosphate + D-Glyceraldehyde 3-phosphate <=> D-Erythrose 4-phosphate + D-Fructose 6-phosphate (R08575, EC 2.2.1.2). Catalysed by transaldolase: KGM_215969.
Step 8: D-Erythrose 4-phosphate + D-Xylulose 5-phosphate <=> D-Fructose 6-phosphate + D-Glyceraldehyde 3-phosphate. D-Fructose 6-phosphate + D-Glyceraldehyde 3-phosphate <=> D-Erythrose 4-phosphate + D-Xylulose 5-phosphate (R01067, EC 2.2.1.1). Catalysed by transketolase: KGM_209035.
Step 9: D-Fructose 6-phosphate <=> alpha-D-Glucose 6-phosphate. alpha-D-Glucose 6-phosphate <=> D-Fructose 6-phosphate (R13199, EC 5.3.1.9). Catalysed by glucose-6-phosphate isomerase: KGM_210295.
Step 10: alpha-D-Glucose 6-phosphate <=> beta-D-Glucose 6-phosphate (R02739, EC 5.3.1.9). Catalysed by glucose-6-phosphate isomerase: KGM_210295.

Glycolysis (Embden-Meyerhof pathway), glucose => pyruvate (module M00001, complete in this genome):
Step 1: alpha-D-Glucose => alpha-D-Glucose 6-phosphate. ATP + alpha-D-Glucose <=> ADP + alpha-D-Glucose 6-phosphate (R01786, EC 2.7.1.1). Catalysed by hexokinase: KGM_209159. Alternatively: alpha-D-Glucose + ADP <=> alpha-D-Glucose 6-phosphate + AMP (R09085, EC 2.7.1.147). Catalysed by ADP-dependent glucokinase: KGM_205451.
Step 2: alpha-D-Glucose 6-phosphate <=> D-Fructose 6-phosphate. Reaction R13199 (KGM_210295), as in step 9 of module M00004.
Step 3: D-Fructose 6-phosphate => D-Fructose 1,6-bisphosphate. ATP + D-Fructose 6-phosphate <=> ADP + D-Fructose 1,6-bisphosphate (R00756, EC 2.7.1.11). Catalysed by 6-phosphofructokinase 1: KGM_203810.
Step 4: D-Fructose 1,6-bisphosphate <=> Glycerone phosphate + D-Glyceraldehyde 3-phosphate (R01068, EC 4.1.2.13). Catalysed by fructose-bisphosphate aldolase, class I: KGM_206959, KGM_206961.
Step 5: Glycerone phosphate <=> D-Glyceraldehyde 3-phosphate. D-Glyceraldehyde 3-phosphate <=> Glycerone phosphate (R01015, EC 5.3.1.1). Catalysed by triosephosphate isomerase (TIM): KGM_200089.
Step 6: D-Glyceraldehyde 3-phosphate <=> 3-Phospho-D-glyceroyl phosphate. D-Glyceraldehyde 3-phosphate + Orthophosphate + NAD+ <=> 3-Phospho-D-glyceroyl phosphate + NADH + H+ (R01061, EC 1.2.1.12). Catalysed by glyceraldehyde 3-phosphate dehydrogenase (phosphorylating): KGM_215460.
Step 7: 3-Phospho-D-glyceroyl phosphate <=> 3-Phospho-D-glycerate. ATP + 3-Phospho-D-glycerate <=> ADP + 3-Phospho-D-glyceroyl phosphate (R01512, EC 2.7.2.3). Catalysed by phosphoglycerate kinase: KGM_213064.
Step 8: 3-Phospho-D-glycerate <=> 2-Phospho-D-glycerate. 2-Phospho-D-glycerate <=> 3-Phospho-D-glycerate (R01518, EC 5.4.2.11). Catalysed by 2,3-bisphosphoglycerate-dependent phosphoglycerate mutase: KGM_201813.
Step 9: 2-Phospho-D-glycerate <=> Phosphoenolpyruvate. 2-Phospho-D-glycerate <=> Phosphoenolpyruvate + H2O (R00658, EC 4.2.1.11). Catalysed by enolase 1/2/3: KGM_207764, KGM_212563.
Step 10: Phosphoenolpyruvate => Pyruvate. ATP + Pyruvate <=> ADP + Phosphoenolpyruvate (R00200, EC 2.7.1.40). Catalysed by pyruvate kinase: KGM_208875, KGM_208876, KGM_213656, KGM_215818.

Malonate semialdehyde pathway, propanoyl-CoA => acetyl-CoA (module M00013, complete in this genome):
Step 1: Propanoyl-CoA => Propenoyl-CoA. Electron-transferring flavoprotein + Propanoyl-CoA <=> Reduced electron-transferring flavoprotein + Propenoyl-CoA (R04432, EC 1.3.8.1). Catalysed by butyryl-CoA dehydrogenase: KGM_212770. Alternatively: Propanoyl-CoA + Oxygen <=> Propenoyl-CoA + Hydrogen peroxide (R12356, EC 1.3.3.6). Catalysed by acyl-CoA oxidase: KGM_201419, KGM_201421, KGM_201422, KGM_201423, KGM_209597, KGM_209624.
Step 2: Propenoyl-CoA => 3-Hydroxypropionyl-CoA. 3-Hydroxypropionyl-CoA <=> Propenoyl-CoA + H2O (R03045, EC 4.2.1.17). Catalysed by enoyl-CoA hydratase: KGM_200362.
Step 3: 3-Hydroxypropionyl-CoA => 3-Hydroxypropanoate. 3-Hydroxypropanoate + CoA <=> 3-Hydroxypropionyl-CoA + H2O (R03158, EC 3.1.2.4). Catalysed by 3-hydroxyisobutyryl-CoA hydrolase: KGM_210242.
Step 4: 3-Hydroxypropanoate => 3-Oxopropanoate. 3-Hydroxypropanoate + NAD+ <=> 3-Oxopropanoate + NADH + H+ (R01608, EC 1.1.1.59). Catalysed by 3-hydroxyisobutyrate/3-hydroxypropionate dehydrogenase: KGM_210828.
Step 5: 3-Oxopropanoate => Acetyl-CoA. 3-Oxopropanoate + CoA + NAD+ <=> Acetyl-CoA + CO2 + NADH + H+ (R00705, EC 1.2.1.18, 1.2.1.27). Catalysed by malonate-semialdehyde dehydrogenase (acetylating) / methylmalonate-semialdehyde dehydrogenase: KGM_206635. Alternatively: 3-Oxopropanoate + CoA + NADP+ <=> Acetyl-CoA + CO2 + NADPH + H+ (R00706, EC 1.2.1.18). Catalysed by malonate-semialdehyde dehydrogenase (acetylating) / methylmalonate-semialdehyde dehydrogenase: KGM_206635.

Citrate cycle, first carbon oxidation, oxaloacetate => 2-oxoglutarate (module M00010, complete in this genome):
Step 1: Oxaloacetate + Acetyl-CoA <=> Citrate. Citrate + CoA <=> Acetyl-CoA + H2O + Oxaloacetate (R00351, EC 2.3.3.1). Catalysed by citrate synthase: KGM_200904.
Step 2: Citrate => Isocitrate. Citrate <=> cis-Aconitate + H2O (R01325, EC 4.2.1.3). Catalysed by aconitate hydratase: KGM_200504B, KGM_210806A, KGM_210806B. Then: Isocitrate <=> cis-Aconitate + H2O (R01900, EC 4.2.1.3). Catalysed by aconitate hydratase: KGM_200504B, KGM_210806A, KGM_210806B. Alternatively: Citrate <=> Isocitrate (R01324, EC 4.2.1.3). Catalysed by aconitate hydratase: KGM_200504B, KGM_210806A, KGM_210806B.
Step 3: Isocitrate => 2-Oxoglutarate. Isocitrate + NADP+ <=> Oxalosuccinate + NADPH + H+ (R01899, EC 1.1.1.42). Catalysed by isocitrate dehydrogenase: KGM_204316, KGM_212995. Then: Oxalosuccinate <=> 2-Oxoglutarate + CO2 (R00268, EC 1.1.1.42). Catalysed by isocitrate dehydrogenase: KGM_204316, KGM_212995. Alternatively: Isocitrate + NADP+ <=> 2-Oxoglutarate + CO2 + NADPH + H+ (R00267, EC 1.1.1.42). Catalysed by isocitrate dehydrogenase: KGM_204316, KGM_212995. Alternatively: Isocitrate + NAD+ <=> 2-Oxoglutarate + CO2 + NADH + H+ (R00709, EC 1.1.1.41). Catalysed by isocitrate dehydrogenase (NAD+): KGM_200448, KGM_201094, KGM_215558.

Glycine cleavage system (module M00621, complete in this genome):
Step 1: Glycine + Lipoylprotein <=> [Protein]-S8-aminomethyldihydrolipoyllysine + CO2 (R03425, EC 1.4.4.2). Catalysed by glycine cleavage system P protein (glycine dehydrogenase): KGM_207953.
Step 2: [Protein]-S8-aminomethyldihydrolipoyllysine + Tetrahydrofolate <=> Dihydrolipoylprotein + 5,10-Methylenetetrahydrofolate + Ammonia (R04125, EC 2.1.2.10). Catalysed by glycine cleavage system T protein (aminomethyltransferase): KGM_205008.
Step 3: Dihydrolipoylprotein => Lipoylprotein. Dihydrolipoylprotein + NAD+ <=> Lipoylprotein + NADH + H+ (R03815, EC 1.8.1.4). Catalysed by dihydrolipoyl dehydrogenase: KGM_215921.
Step 4: From the substrate of step 2: Glycine + Tetrahydrofolate => Ammonia + 5,10-Methylenetetrahydrofolate. Glycine + Tetrahydrofolate + NAD+ <=> 5,10-Methylenetetrahydrofolate + Ammonia + CO2 + NADH + H+ (R01221, EC 1.4.1.27). Catalysed by glycine cleavage system P protein (glycine dehydrogenase): KGM_207953; dihydrolipoyl dehydrogenase: KGM_215921; glycine cleavage system T protein (aminomethyltransferase): KGM_205008; glycine cleavage system H protein: KGM_203006.

Serine biosynthesis, glycerate-3P => serine (module M00020, complete in this genome):
Step 1: 3-Phospho-D-glycerate => 3-Phosphonooxypyruvate. 3-Phospho-D-glycerate + NAD+ <=> 3-Phosphonooxypyruvate + NADH + H+ (R01513, EC 1.1.1.95). Catalysed by D-3-phosphoglycerate dehydrogenase / 2-oxoglutarate reductase: KGM_212576.
Step 2: 3-Phosphonooxypyruvate => O-Phospho-L-serine. O-Phospho-L-serine + 2-Oxoglutarate <=> 3-Phosphonooxypyruvate + L-Glutamate (R04173, EC 2.6.1.52). Catalysed by phosphoserine aminotransferase: KGM_201041.
Step 3: O-Phospho-L-serine => L-Serine. O-Phospho-L-serine + H2O <=> L-Serine + Orthophosphate (R00582, EC 3.1.3.3). Catalysed by phosphoserine phosphatase: KGM_207714A.

Reductive pentose phosphate cycle (Calvin cycle) (module M00165, partly present):
Step 1: CO2 + D-Ribulose 1,5-bisphosphate => 3-Phospho-D-glycerate. Reaction R00024. No gene is listed for this step.
Step 2: 3-Phospho-D-glycerate <=> 3-Phospho-D-glyceroyl phosphate. Reaction R01512 (KGM_213064), as in step 7 of module M00001.
Step 3: 3-Phospho-D-glyceroyl phosphate <=> D-Glyceraldehyde 3-phosphate. Reaction R01061 (KGM_215460), as in step 6 of module M00001.
Step 4: D-Glyceraldehyde 3-phosphate <=> Glycerone phosphate. Reaction R01015 (KGM_200089), as in step 5 of module M00001.
Step 5: D-Glyceraldehyde 3-phosphate + Glycerone phosphate <=> D-Fructose 1,6-bisphosphate. Reaction R01068 (KGM_206959, KGM_206961), as in step 4 of module M00001.
Step 6: D-Fructose 1,6-bisphosphate => D-Fructose 6-phosphate. D-Fructose 1,6-bisphosphate + H2O <=> D-Fructose 6-phosphate + Orthophosphate (R00762, EC 3.1.3.11). Catalysed by fructose-1,6-bisphosphatase I: KGM_205394.
Step 7: D-Fructose 6-phosphate + D-Glyceraldehyde 3-phosphate <=> D-Erythrose 4-phosphate + D-Xylulose 5-phosphate. Reaction R01067 (KGM_209035), as in step 8 of module M00004.
Step 8: D-Erythrose 4-phosphate + Glycerone phosphate => Sedoheptulose 1,7-bisphosphate. Sedoheptulose 1,7-bisphosphate <=> Glycerone phosphate + D-Erythrose 4-phosphate (R01829, EC 4.1.2.13). Catalysed by fructose-bisphosphate aldolase, class I: KGM_206959, KGM_206961.
Step 9: From the product of step 7: D-Erythrose 4-phosphate + D-Fructose 6-phosphate <=> Sedoheptulose 7-phosphate + D-Glyceraldehyde 3-phosphate. Reaction R08575 (KGM_215969), as in step 7 of module M00004.
Step 10: From the product of step 8: Sedoheptulose 1,7-bisphosphate => Sedoheptulose 7-phosphate. Reaction R01845. No gene is listed for this step.
Step 11: Sedoheptulose 7-phosphate + D-Glyceraldehyde 3-phosphate <=> D-Ribose 5-phosphate + D-Xylulose 5-phosphate. Reaction R01641 (KGM_209035), as in step 6 of module M00004.
Step 12: D-Ribose 5-phosphate <=> D-Ribulose 5-phosphate. Reaction R01056 (KGM_216003), as in step 5 of module M00004.
Step 13: From the product of step 11: D-Xylulose 5-phosphate <=> D-Ribulose 5-phosphate. Reaction R01529 (KGM_208889), as in step 4 of module M00004.
Step 14: D-Ribulose 5-phosphate => D-Ribulose 1,5-bisphosphate. Reaction R01523. No gene is listed for this step.

Citrate cycle (TCA cycle, Krebs cycle) (module M00009, partly present):
Step 1: Acetyl-CoA + Oxaloacetate <=> Citrate. Reaction R00351 (KGM_200904), as in step 1 of module M00010.
Step 2: Citrate => Isocitrate. Reaction R01325 (KGM_200504B, KGM_210806A, KGM_210806B), as in step 2 of module M00010. Then: Reaction R01900 (KGM_200504B, KGM_210806A, KGM_210806B), as in step 2 of module M00010. Alternatively: Reaction R01324 (KGM_200504B, KGM_210806A, KGM_210806B), as in step 2 of module M00010.
Step 3: Isocitrate => 2-Oxoglutarate. Reaction R01899 (KGM_204316, KGM_212995), as in step 3 of module M00010. Then: Reaction R00268 (KGM_204316, KGM_212995), as in step 3 of module M00010. Alternatively: Reaction R00267 (KGM_204316, KGM_212995), as in step 3 of module M00010. Alternatively: Reaction R00709 (KGM_200448, KGM_201094, KGM_215558), as in step 3 of module M00010.
Step 4: 2-Oxoglutarate + Enzyme N6-(lipoyl)lysine => [Dihydrolipoyllysine-residue succinyltransferase] S-succinyldihydrolipoyllysine. 2-Oxoglutarate + Thiamin diphosphate <=> 3-Carboxy-1-hydroxypropyl-ThPP + CO2 (R00621, EC 1.2.4.2). Catalysed by 2-oxoglutarate dehydrogenase E1 component: KGM_208941. Then: 3-Carboxy-1-hydroxypropyl-ThPP + Enzyme N6-(lipoyl)lysine <=> [Dihydrolipoyllysine-residue succinyltransferase] S-succinyldihydrolipoyllysine + Thiamin diphosphate (R03316, EC 1.2.4.2). Catalysed by 2-oxoglutarate dehydrogenase E1 component: KGM_208941. Alternatively: 2-Oxoglutarate + Enzyme N6-(lipoyl)lysine <=> [Dihydrolipoyllysine-residue succinyltransferase] S-succinyldihydrolipoyllysine + CO2 (R01700, EC 1.2.4.2). Catalysed by 2-oxoglutarate dehydrogenase E1 component: KGM_208941.
Step 5: [Dihydrolipoyllysine-residue succinyltransferase] S-succinyldihydrolipoyllysine => Succinyl-CoA + Enzyme N6-(dihydrolipoyl)lysine. Reaction R02570. No gene is listed for this step.
Step 6: Enzyme N6-(dihydrolipoyl)lysine => Enzyme N6-(lipoyl)lysine. Enzyme N6-(dihydrolipoyl)lysine + NAD+ <=> Enzyme N6-(lipoyl)lysine + NADH + H+ (R07618, EC 1.8.1.4). Catalysed by dihydrolipoyl dehydrogenase: KGM_215921.
Step 7: Succinyl-CoA <=> Succinate. GTP + Succinate + CoA <=> GDP + Orthophosphate + Succinyl-CoA (R00432, EC 6.2.1.4). Catalysed by succinyl-CoA synthetase alpha subunit: KGM_208185; succinyl-CoA synthetase beta subunit: KGM_204481A, KGM_204481B, KGM_208650. Alternatively: ITP + Succinate + CoA <=> IDP + Orthophosphate + Succinyl-CoA (R00727, EC 6.2.1.4). Catalysed by succinyl-CoA synthetase alpha subunit: KGM_208185; succinyl-CoA synthetase beta subunit: KGM_204481A, KGM_204481B, KGM_208650.
Step 8: Succinate <=> Fumarate. Quinone + Succinate <=> Hydroquinone + Fumarate (R02164, EC 1.3.5.1). Catalysed by succinate dehydrogenase (ubiquinone) flavoprotein subunit: KGM_200427, KGM_203282; succinate dehydrogenase (ubiquinone) iron-sulfur subunit: KGM_201688, KGM_202024; succinate dehydrogenase (ubiquinone) cytochrome b560 subunit: KGM_208370, KGM_213839; succinate dehydrogenase (ubiquinone) membrane anchor subunit: KGM_203717, KGM_204030.
Step 9: Fumarate <=> (S)-Malate. (S)-Malate <=> Fumarate + H2O (R01082, EC 4.2.1.2). Catalysed by fumarate hydratase, class II: KGM_211602.
Step 10: (S)-Malate <=> Oxaloacetate. (S)-Malate + NAD+ <=> Oxaloacetate + NADH + H+ (R00342, EC 1.1.1.37). Catalysed by malate dehydrogenase: KGM_200490; malate dehydrogenase: KGM_207101, KGM_209706, KGM_209764, KGM_212210.

Photorespiration (module M00532, partly present):
Step 1: D-Ribulose 1,5-bisphosphate => 2-Phosphoglycolate + 3-Phospho-D-glycerate. Reaction R03140. No gene is listed for this step.
Step 2: 2-Phosphoglycolate => Glycolate. 2-Phosphoglycolate + H2O <=> Glycolate + Orthophosphate (R01334, EC 3.1.3.18). Catalysed by phosphoglycolate phosphatase: KGM_213511.
Step 3: Glycolate + Oxygen <=> Glyoxylate + Hydrogen peroxide (R00475, EC 1.1.3.15). Catalysed by (S)-2-hydroxy-acid oxidase: KGM_204227.
Step 4: Hydrogen peroxide => Oxygen. 2 Hydrogen peroxide <=> Oxygen + 2 H2O (R00009, EC 1.11.1.6). Catalysed by catalase: KGM_202586, KGM_202587, KGM_209670, KGM_210052, KGM_210053.
Step 5: From the product of step 3: Glyoxylate + L-Glutamate => 2-Oxoglutarate + Glycine. Glycine + 2-Oxoglutarate <=> Glyoxylate + L-Glutamate (R00372, EC 2.6.1.44). Catalysed by alanine-glyoxylate transaminase / (R)-3-amino-2-methylpropionate-pyruvate transaminase: KGM_210383; alanine-glyoxylate transaminase / serine-glyoxylate transaminase / serine-pyruvate transaminase: KGM_201669.
- Alternative to step 5: Glyoxylate => Glycine. L-Alanine + Glyoxylate <=> Pyruvate + Glycine (R00369, EC 2.6.1.44). Catalysed by alanine-glyoxylate transaminase / (R)-3-amino-2-methylpropionate-pyruvate transaminase: KGM_210383; alanine-glyoxylate transaminase / serine-glyoxylate transaminase / serine-pyruvate transaminase: KGM_201669.
Step 6: Glycine => L-Serine. 5,10-Methylenetetrahydrofolate + Glycine + H2O <=> Tetrahydrofolate + L-Serine (R00945, EC 2.1.2.1). Catalysed by glycine hydroxymethyltransferase: KGM_205888.
Step 7: L-Serine + Glyoxylate <=> Hydroxypyruvate + Glycine (R00588, EC 2.6.1.45). Catalysed by alanine-glyoxylate transaminase / serine-glyoxylate transaminase / serine-pyruvate transaminase: KGM_201669.
Step 8: Hydroxypyruvate => D-Glycerate. Reaction R01388 or R01392. No gene is listed for this step.
Step 9: D-Glycerate => 3-Phospho-D-glycerate. Reaction R01514. No gene is listed for this step.
Step 10: From the product of step 7: Glycine => Ammonia. Reaction R01221 (KGM_207953, KGM_215921, KGM_205008, KGM_203006), as in step 4 of module M00621.

Further reactions:
- Crotonoyl-CoA <=> (S)-3-Hydroxybutanoyl-CoA. (S)-3-Hydroxybutanoyl-CoA <=> Crotonoyl-CoA + H2O (R03026, EC 4.2.1.17). Catalysed by enoyl-CoA hydratase: KGM_200362.
- Acetoacetyl-CoA <=> Acetyl-CoA. 2 Acetyl-CoA <=> CoA + Acetoacetyl-CoA (R00238, EC 2.3.1.9). Catalysed by acetyl-CoA C-acetyltransferase: KGM_205286.
- Pyruvate => Oxaloacetate. ATP + Pyruvate + HCO3- <=> ADP + Orthophosphate + Oxaloacetate (R00344, EC 6.4.1.1). Catalysed by pyruvate carboxylase: KGM_205472.
- D-Glycerate => 2-Phospho-D-glycerate. D-Glycerate + ATP <=> 2-Phospho-D-glycerate + ADP (R08572, EC 2.7.1.165). Catalysed by glycerate 2-kinase: KGM_215554.
- Oxaloacetate <=> L-Aspartate. L-Aspartate + 2-Oxoglutarate <=> Oxaloacetate + L-Glutamate (R00355, EC 2.6.1.1). Catalysed by aspartate aminotransferase, cytoplasmic: KGM_202178; aspartate aminotransferase, mitochondrial: KGM_201323.
- Pyruvate <=> L-Alanine. L-Alanine + 2-Oxoglutarate <=> Pyruvate + L-Glutamate (R00258, EC 2.6.1.2). Catalysed by alanine transaminase: KGM_201634, KGM_210346, KGM_210347, KGM_210350, KGM_212734.
- Acetate => Acetyl-CoA. ATP + Acetate + CoA <=> AMP + Diphosphate + Acetyl-CoA (R00235, EC 6.2.1.1). Catalysed by acetyl-CoA synthetase: KGM_206130.
- (S)-Malate <=> Pyruvate + CO2. (S)-Malate + NADP+ <=> Pyruvate + CO2 + NADPH + H+ (R00216, EC 1.1.1.40). Catalysed by malate dehydrogenase (oxaloacetate-decarboxylating)(NADP+): KGM_208229, KGM_211597.
- O-Acetyl-L-serine + Hydrogen sulfide => L-Cysteine. O-Acetyl-L-serine + Hydrogen sulfide <=> L-Cysteine + Acetate (R00897, EC 2.5.1.47). Catalysed by cysteine synthase: KGM_200776, KGM_200777.
- D-Ribose 5-phosphate <=> 5-Phospho-alpha-D-ribose 1-diphosphate. ATP + D-Ribose 5-phosphate <=> AMP + 5-Phospho-alpha-D-ribose 1-diphosphate (R01049, EC 2.7.6.1). Catalysed by ribose-phosphate pyrophosphokinase: KGM_204830, KGM_209694.
- 2-Oxoglutarate <=> L-Glutamate. L-Glutamate + NADP+ + H2O <=> 2-Oxoglutarate + Ammonia + NADPH + H+ (R00248, EC 1.4.1.3). Catalysed by glutamate dehydrogenase (NAD(P)+): KGM_208377, KGM_211567.
- Pyruvate => Acetyl-CoA. Pyruvate + CoA + NAD+ <=> Acetyl-CoA + CO2 + NADH + H+ (R00209, EC 1.2.1.104). Catalysed by pyruvate dehydrogenase E1 component subunit alpha: KGM_213237; pyruvate dehydrogenase E1 component subunit beta: KGM_211492; dihydrolipoyl dehydrogenase: KGM_215921; pyruvate dehydrogenase E2 component (dihydrolipoyllysine-residue acetyltransferase): KGM_200407.
- Butanoyl-CoA => Crotonoyl-CoA. Butanoyl-CoA + FAD <=> FADH2 + Crotonoyl-CoA (R01175, EC 1.3.3.6, 1.3.8.1). Catalysed by acyl-CoA oxidase: KGM_201419, KGM_201421, KGM_201422, KGM_201423, KGM_209597, KGM_209624; butyryl-CoA dehydrogenase: KGM_212770.
- 2-Oxoglutarate => Succinyl-CoA. 2-Oxoglutarate + CoA + NAD+ <=> Succinyl-CoA + CO2 + NADH + H+ (R08549, EC 1.2.1.105). Catalysed by 2-oxoglutarate dehydrogenase E1 component: KGM_208941; dihydrolipoyl dehydrogenase: KGM_215921.
- alpha-D-Glucose 6-phosphate <=> beta-D-Fructose 6-phosphate (R02740, EC 5.3.1.9). Catalysed by glucose-6-phosphate isomerase: KGM_210295.
- L-Serine => Ammonia + Pyruvate. L-Serine <=> Pyruvate + Ammonia (R00220, EC 4.3.1.19). Catalysed by threonine dehydratase: KGM_202329.
- Formaldehyde => Formate. S-(Hydroxymethyl)glutathione + NAD+ <=> S-Formylglutathione + NADH + H+ (R06983, EC 1.1.1.284). Catalysed by S-(hydroxymethyl)glutathione dehydrogenase / alcohol dehydrogenase: KGM_210365.
- D-Glucono-1,5-lactone => D-Gluconic acid. D-Glucono-1,5-lactone + H2O <=> D-Gluconic acid (R01519, EC 3.1.1.17). Catalysed by gluconolactonase: KGM_204686, KGM_209986.

Modules complete in this genome:
- Serine biosynthesis, glycerate-3P => serine (M00020)
- Citrate cycle, first carbon oxidation, oxaloacetate => 2-oxoglutarate (M00010)
- Glycolysis, core module involving three-carbon compounds (M00002)
- Pentose phosphate pathway (Pentose phosphate cycle) (M00004)
- PRPP biosynthesis, ribose-5P => PRPP (M00005)
- Pentose phosphate pathway, oxidative phase, glucose-6P => ribulose-5P (M00006)
- Glycolysis (Embden-Meyerhof pathway), glucose => pyruvate (M00001)
- Pentose phosphate pathway, non-oxidative phase, fructose-6P => ribose-5P (M00007)
- Malonate semialdehyde pathway, propanoyl-CoA => acetyl-CoA (M00013)
- Glycine cleavage system (M00621)
- Pyruvate oxidation, pyruvate => acetyl-CoA (M00307)
